Vitamin B6 metabolism in Gardnerella vaginalis
Subsystem of 2702.157 (emmamglass/Gardnerella_Pangenome), a genome-scale metabolic model of Gardnerella vaginalis. It holds 4 reactions and 4 genes.
The model file names no subsystems; reactions are grouped by the subsystem or pathway that their identifiers have in BiGG, VMH, KEGG or MetaCyc, so a group may be only a fragment of its pathway.
The model names genes by KEGG entries, such as gva:HMPREF0424_1019. These are probably homologs, not this organism's own genes.

- 4-(Phosphonooxy)-threonine + H2O => 4-Hydroxy-L-threonine + Phosphate in the cytosol. O-Phospho-4-hydroxy-L-threonine phospho-lyase (adding water) (EC 4.2.3.1), encoded by gva:HMPREF0424_1019.
- Pyridoxol + NADP <=> Pyridoxal + NADPH + H+ in the cytosol. PYRIDOXINE-4-DEHYDROGENASE-RXN (EC 1.1.1.65), encoded by gva:HMPREF0424_0214.
- ATP + Pyridoxal <=> ADP + Pyridoxal phosphate + H+ in the cytosol. ATP:pyridoxal 5'-phosphotransferase (EC 2.7.1.35), no gene assigned.
- Pyridoxal phosphate + L-Glutamate => L-Glutamine + Glyceraldehyde3-phosphate + D-Ribulose5-phosphate in the cytosol. R07456, encoded by gva:HMPREF0424_1059 or gva:HMPREF0424_1060.